Organism: Caenorhabditis elegans
Category: Metabolite Pathway / Metabolic

Steps
1. NADH + Dihydroxyacetone phosphate + Hydrogen Ion => NAD + Glycerol 3-phosphate; catalysed by Glycerol-3-phosphate dehydrogenase [NAD(+)], cytoplasmic (gpdh-2)
2. Isopentadecanoyl-CoA + Glycerol 3-phosphate => Coenzyme A + LPA(i-15:0/0:0); catalysed by Probable glycerol-3-phosphate acyltransferase, mitochondrial (acl-6)
3. Transport: LPA(i-15:0/0:0) [Mitochondrial Outer Membrane] => LPA(i-15:0/0:0) [Endoplasmic Reticulum Membrane]
4. LPA(i-15:0/0:0) + Palmityl-CoA => Coenzyme A + PA(i-15:0/16:0); catalysed by Putative 1-acyl-sn-glycerol-3-phosphate acyltransferase acl-1 (acl-1)
5. Water + PA(i-15:0/16:0) => DG(i-15:0/16:0/0:0) + Phosphate; catalysed by LiPIN (Mammalian lipodystrophy associated) homolog (lpin-1)
6. DG(i-15:0/16:0/0:0) + Stearoyl-CoA => Coenzyme A + TG(i-15:0/16:0/18:0); catalysed by O-acyltransferase (mboa-2)

Linked pathways
Glycolysis via Dihydroxyacetone phosphate

Proteins
Probable glycerol-3-phosphate dehydrogenase 2 (gpdh-2, P34517); O-acyltransferase (mboa-2, Q9NCE1); LiPIN (Mammalian lipodystrophy associated) homolog (lpin-1, Q9XXT5); Putative 1-acyl-sn-glycerol-3-phosphate acyltransferase acl-1 (acl-1, Q93841); Probable glycerol-3-phosphate acyltransferase, mitochondrial (acl-6, Q22949)

Metabolites
Coenzyme A; DG(i-15:0/16:0/0:0); Dihydroxyacetone phosphate; Glycerol 3-phosphate; Hydrogen Ion; Isopentadecanoyl-CoA; LPA(i-15:0/0:0); NAD; NADH; PA(i-15:0/16:0); Palmityl-CoA; Phosphate; Stearoyl-CoA; TG(i-15:0/16:0/18:0); Water

Description
A triglyceride (TG, triacylglycerol, TAG, or triacylglyceride) is an ester derived from glycerol and three fatty acids. Triglycerides are the main constituents of body fat in humans and other animals, as well as vegetable fat (Wikipedia). De novo biosynthesis of triglycerides is also known as the phosphatidic acid pathway. All membrane-localized enzymes are coloured dark green in the image. First, dihydroxyacetone phosphate (or glycerone phosphate) from glycolysis is used by the cytoplasmic enzyme glycerol-3-phosphate dehydrogenase [NAD(+)] to synthesize sn-glycerol 3-phosphate. Second, the mitochondrial outer membrane enzyme glycerol-3-phosphate acyltransferase esterifies an acyl-group to the sn-1 position of sn-glycerol 3-phosphate to form 1-acyl-sn-glycerol 3-phosphate (lysophosphatidic acid or LPA). The next three steps are localized to the endoplasmic reticulum membrane. The enzyme 1-acyl-sn-glycerol-3-phosphate acyltransferase converts LPA into phosphatidic acid (1,2-diacyl-sn-glycerol 3-phosphate) by esterifying an acyl-group to the sn-2 position of the glycerol backbone. Next, phosphatidate phosphatase catalyzes the conversion of phosphatidic acid into diacylglycerol. Last, the enzyme diacylglycerol O-acyltransferase synthesizes triacylglycerol from diacylglycerol and a fatty acyl-CoA.

References
PMID 8944226, PMID 28978773, PMID 26121959, PMID 7906398, PMID 9851916, PMID 11171173

Pathway: De Novo Triacylglycerol Biosynthesis TG(i-15:0/16:0/18:0) (SMP0085607, PW086626)